A KEGG organism pathway
Organism: Mycoplasma nasistruthionis (Prokaryotes > Bacteria > Mycoplasmatota > Mycoplasma)
Projected from a reference pathway through KEGG orthologs, so not all of it need apply to this organism.

Reaction sequence 1 (genes listed for only part of it):
1) Tetrahydrofolate => 5,10-Methylenetetrahydrofolate. 5,10-Methylenetetrahydrofolate + Glycine + H2O <=> Tetrahydrofolate + L-Serine (R00945, EC 2.1.2.1). Catalysed by glycine hydroxymethyltransferase: FG904_00925.
2) 5,10-Methylenetetrahydrofolate <=> 5,10-Methenyltetrahydrofolate. 5,10-Methylenetetrahydrofolate + NADP+ <=> 5,10-Methenyltetrahydrofolate + NADPH (R01220, EC 1.5.1.5). Catalysed by methylenetetrahydrofolate dehydrogenase (NADP+) / methenyltetrahydrofolate cyclohydrolase: FG904_00425.
3) 5,10-Methenyltetrahydrofolate <=> 10-Formyltetrahydrofolate. 5,10-Methenyltetrahydrofolate + H2O <=> 10-Formyltetrahydrofolate + H+ (R01655, EC 3.5.4.9). Catalysed by methylenetetrahydrofolate dehydrogenase (NADP+) / methenyltetrahydrofolate cyclohydrolase: FG904_00425.
4) 10-Formyltetrahydrofolate => Tetrahydrofolate. Reaction R00943. No gene is listed for this step.

Further reactions:
  L-Glutamate => L-Glutamyl-tRNA(Glu). tRNA(Glu) + L-Glutamate + ATP <=> L-Glutamyl-tRNA(Glu) + Diphosphate + AMP (R05578, EC 6.1.1.24). Catalysed by nondiscriminating glutamyl-tRNA synthetase: FG904_00390.
  5-Amino-6-(5'-phospho-D-ribitylamino)uracil => 5-Amino-6-(1-D-ribitylamino)uracil. 5-Amino-6-(5'-phospho-D-ribitylamino)uracil + H2O <=> 5-Amino-6-(1-D-ribitylamino)uracil + Orthophosphate (R07280, EC 3.1.3.104). Catalysed by 5-amino-6-(5-phospho-D-ribitylamino)uracil phosphatase: FG904_02525.
  Riboflavin => FMN. ATP + Riboflavin <=> ADP + FMN (R00549, EC 2.7.1.26). Catalysed by riboflavin kinase / FMN adenylyltransferase: FG904_01895.
  FMN => FAD. ATP + FMN <=> Diphosphate + FAD (R00161, EC 2.7.7.2). Catalysed by riboflavin kinase / FMN adenylyltransferase: FG904_01895.
  Adenylyl-[sulfur-carrier protein] => Thiocarboxy-[sulfur-carrier protein]. [Enzyme]-S-sulfanylcysteine + Adenylyl-[sulfur-carrier protein] + Reduced acceptor <=> AMP + Thiocarboxy-[sulfur-carrier protein] + [Enzyme]-cysteine + Acceptor (R07461, EC 2.8.1.4). Catalysed by tRNA uracil 4-sulfurtransferase: thiI (FG904_00220).
  Deamino-NAD+ => NAD+. ATP + Deamino-NAD+ + Ammonia <=> AMP + Diphosphate + NAD+ (R00189, EC 6.3.1.5). Catalysed by NAD+ synthase: nadE (FG904_02000).
  Dihydrofolate <=> Tetrahydrofolate. Tetrahydrofolate + NAD+ <=> Dihydrofolate + NADH + H+ (R00936, EC 1.5.1.3). Catalysed by dihydrofolate reductase: FG904_02530.
  Dihydrofolate <=> Tetrahydrofolate. Tetrahydrofolate + NADP+ <=> Dihydrofolate + NADPH + H+ (R00939, EC 1.5.1.3). Catalysed by dihydrofolate reductase: FG904_02530.
  AMP => ADP. ATP + AMP <=> 2 ADP (R00127, EC 2.7.4.3). Catalysed by adenylate kinase: FG904_02420.
  UMP <=> UDP. ATP + UMP <=> ADP + UDP (R00158, EC 2.7.4.22). Catalysed by uridylate kinase: FG904_02535.
  GTP => 7,8-Dihydroneopterin 3'-triphosphate. GTP + H2O <=> 7,8-Dihydroneopterin 3'-triphosphate + Formate (R00424, EC 3.5.4.16). Catalysed by GTP cyclohydrolase I: FG904_00950.
  Dihydrofolate <=> Folate. Dihydrofolate + NAD+ <=> Folate + NADH + H+ (R02235, EC 1.5.1.3). Catalysed by dihydrofolate reductase: FG904_02530.
  Folate => Tetrahydrofolate. Tetrahydrofolate + 2 NAD+ <=> Folate + 2 NADH + 2 H+ (R00937, EC 1.5.1.3). Catalysed by dihydrofolate reductase: FG904_02530.
  Folate => Tetrahydrofolate. Tetrahydrofolate + 2 NADP+ <=> Folate + 2 NADPH + 2 H+ (R00940, EC 1.5.1.3). Catalysed by dihydrofolate reductase: FG904_02530.
  Dihydrofolate <=> Folate. Dihydrofolate + NADP+ <=> Folate + NADPH + H+ (R02236, EC 1.5.1.3). Catalysed by dihydrofolate reductase: FG904_02530.
  L-Methionine => S-Adenosyl-L-methionine. Orthophosphate + Diphosphate + S-Adenosyl-L-methionine <=> ATP + L-Methionine + H2O (R00177, EC 2.5.1.6). Catalysed by S-adenosylmethionine synthetase: FG904_01150.
  Nicotinate => Nicotinate D-ribonucleotide. Nicotinate D-ribonucleotide + Diphosphate + ADP + Orthophosphate <=> Nicotinate + 5-Phospho-alpha-D-ribose 1-diphosphate + ATP + H2O + H+ (R01724, EC 6.3.4.21). Catalysed by nicotinate phosphoribosyltransferase: FG904_00805.
  7,8-Dihydrobiopterin => Tetrahydrobiopterin. Tetrahydrobiopterin + NADP+ <=> 7,8-Dihydrobiopterin + NADPH + H+ (R11765, EC 1.5.1.3). Catalysed by dihydrofolate reductase: FG904_02530.

The pathway described above: Biosynthesis of cofactors - Mycoplasma nasistruthionis
KEGG pathway mnh01240
Class: Pathway map
